Pseudomonas_mandelii (AuReMe/HoloInteract): purine deoxyribonucleosides degradation II
Organism: Pseudomonas mandelii
3 reactions and 2 genes.

1. adenosine deaminase (ADDALT-RXN)
   2'-deoxyadenosine + H2O + H+ => 2'-deoxyinosine + ammonium  (cytosol)
   Genes: K3369_RS04315

2. pyrimidine/purine nucleoside phosphorylase (DEOXYINOPHOSPHOR-RXN)
   2'-deoxyinosine + phosphate <=> hypoxanthine + 2-deoxy-α-D-ribose 1-phosphate  (cytosol)
   Genes: K3369_RS09905

3. pyrimidine/purine nucleoside phosphorylase (DEOXYGUANPHOSPHOR-RXN)
   2'-deoxyguanosine + phosphate <=> guanine + 2-deoxy-α-D-ribose 1-phosphate  (cytosol)
   Genes: K3369_RS09905